Pathway: Fructose and mannose metabolism - Klebsiella pneumoniae subsp. pneumoniae MGH 78578 (serotype K52)
KEGG pathway kpn00051
Organism: Klebsiella pneumoniae subsp. pneumoniae MGH 78578 (serotype K52) (Prokaryotes > Bacteria > Enterobacteria > Klebsiella)
Genes are placed on KEGG's reference pathway by orthology. The organism may not use every step.
Class: Metabolism > Carbohydrate metabolism

[Reactions]
  D-Fructose 6-phosphate <=> D-Mannose 6-phosphate. D-Mannose 6-phosphate <=> D-Fructose 6-phosphate (R00772, EC 5.3.1.8). Catalysed by mannose-6-phosphate isomerase: manA (KPN_01515).
  D-Fructose => D-Fructose 6-phosphate. ATP + D-Fructose <=> ADP + D-Fructose 6-phosphate (R00760, EC 2.7.1.4). Catalysed by fructokinase: yajF (KPN_00337), KPN_00516, KPN_03076.
  D-Fructose 6-phosphate => D-Fructose 1,6-bisphosphate. ATP + D-Fructose 6-phosphate <=> ADP + D-Fructose 1,6-bisphosphate (R00756, EC 2.7.1.11). Catalysed by 6-phosphofructokinase 1: KPN_04193, pfkA (KPN_04223); 6-phosphofructokinase 2: pfkB (KPN_02183).
  D-Fructose 1,6-bisphosphate => D-Fructose 6-phosphate. D-Fructose 1,6-bisphosphate + H2O <=> D-Fructose 6-phosphate + Orthophosphate (R00762, EC 3.1.3.11). Catalysed by fructose-1,6-bisphosphatase II: glpX (KPN_04001); fructose-1,6-bisphosphatase I: fbp (KPN_04626).
  D-Fructose 1,6-bisphosphate <=> D-Glyceraldehyde 3-phosphate. D-Fructose 1,6-bisphosphate <=> Glycerone phosphate + D-Glyceraldehyde 3-phosphate (R01068, EC 4.1.2.13). Catalysed by fructose-bisphosphate aldolase, class II: KPN_00349, fbaA (KPN_03354), KPN_04196; fructose-bisphosphate aldolase, class I: fbaB (KPN_02549).
  D-Glyceraldehyde 3-phosphate <=> Glycerone phosphate (R01015, EC 5.3.1.1). Catalysed by triosephosphate isomerase (TIM): tpiA (KPN_04005).
  D-Fructose 1-phosphate <=> Glycerone phosphate + D-Glyceraldehyde (R02568, EC 4.1.2.13). Catalysed by fructose-bisphosphate aldolase, class II: KPN_00349, fbaA, KPN_04196; fructose-bisphosphate aldolase, class I: fbaB.
  D-Fructose 1-phosphate => D-Fructose 1,6-bisphosphate. ATP + D-Fructose 1-phosphate <=> ADP + D-Fructose 1,6-bisphosphate (R13203, EC 2.7.1.56). Catalysed by 1-phosphofructokinase: fruK (KPN_02599).
  D-Fructose => D-Fructose 1-phosphate. Protein N(pi)-phospho-L-histidine + D-Fructose <=> Protein histidine + D-Fructose 1-phosphate (R03232, EC 2.7.1.202). Catalysed by fructose PTS system EIIA component: KPN_01743; fructose PTS system EIIB component: KPN_01742; fructose PTS system EIIBC or EIIC component: KPN_01741, fruA (KPN_02598), fruA (KPN_03545).
  D-Mannose => D-Mannose 6-phosphate. Protein N(pi)-phospho-L-histidine + D-Mannose <=> Protein histidine + D-Mannose 6-phosphate (R02630, EC 2.7.1.191). Catalysed by mannose PTS system EIIA component: KPN_00552; mannose PTS system EIIAB component: manX (KPN_02333); mannose PTS system EIIC component: manY (KPN_02334); mannose PTS system EIID component: manZ (KPN_02335).
  L-Rhamnose <=> L-Rhamnulose (R02437, EC 5.3.1.14). Catalysed by L-rhamnose isomerase: rhaA (KPN_04212).
  L-Rhamnulose => L-Rhamnulose 1-phosphate. ATP + L-Rhamnulose <=> ADP + L-Rhamnulose 1-phosphate (R03014, EC 2.7.1.5). Catalysed by rhamnulokinase: rhaB (KPN_04213).
  L-Rhamnulose 1-phosphate => (S)-Lactaldehyde + Glycerone phosphate. L-Rhamnulose 1-phosphate <=> Glycerone phosphate + (S)-Lactaldehyde (R02263, EC 4.1.2.19). Catalysed by rhamnulose-1-phosphate aldolase: rhaD (KPN_04211).
  L-Rhamnonate => 2-Dehydro-3-deoxy-L-rhamnonate. L-Rhamnonate <=> 2-Dehydro-3-deoxy-L-rhamnonate + H2O (R03774, EC 4.2.1.90). Catalysed by L-rhamnonate dehydratase: yfaW (KPN_02652).
  2-Dehydro-3-deoxy-L-rhamnonate => (S)-Lactaldehyde. 2-Dehydro-3-deoxy-L-rhamnonate <=> (S)-Lactaldehyde + Pyruvate (R02261, EC 4.1.2.53). Catalysed by 2-dehydro-3-deoxy-L-rhamnonate aldolase: yfaU (KPN_02650).
  alpha-D-Glucose <=> D-Fructose (R00878, EC 5.3.1.5). Catalysed by xylose isomerase: xylA (KPN_03929), KPN_04723.
  D-Sorbitol => Sorbitol 6-phosphate. Protein N(pi)-phospho-L-histidine + D-Sorbitol <=> Protein histidine + Sorbitol 6-phosphate (R05820, EC 2.7.1.198). Catalysed by glucitol/sorbitol PTS system EIIA component: KPN_01124, KPN_02952, srlB (KPN_03039); glucitol/sorbitol PTS system EIIB component: KPN_02953, srlE (KPN_03038); glucitol/sorbitol PTS system EIIC component: KPN_02951, srlA (KPN_03037).
  Sorbitol 6-phosphate <=> Sorbose 1-phosphate. Sorbitol 6-phosphate + NADP+ <=> Sorbose 1-phosphate + NADPH + H+ (R03234, EC 1.1.1.-). Catalysed by L-sorbose 1-phosphate reductase: KPN_04402.
  Sorbitol 6-phosphate <=> D-Fructose 6-phosphate. Sorbitol 6-phosphate + NAD+ <=> D-Fructose 6-phosphate + NADH + H+ (R07133, EC 1.1.1.140). Catalysed by sorbitol-6-phosphate 2-dehydrogenase: srlD (KPN_03040), KPN_04407.
  L-Fucose <=> L-Fuculose (R03163, EC 5.3.1.25, 5.3.1.3). Catalysed by L-fucose/D-arabinose isomerase: fucI (KPN_03153).
  L-Fuculose => L-Fuculose 1-phosphate. ATP + L-Fuculose <=> ADP + L-Fuculose 1-phosphate (R03241, EC 2.7.1.51). Catalysed by L-fuculokinase: fucK (KPN_03154).
  L-Fuculose 1-phosphate => (S)-Lactaldehyde + Glycerone phosphate. L-Fuculose 1-phosphate <=> Glycerone phosphate + (S)-Lactaldehyde (R02262, EC 4.1.2.17). Catalysed by L-fuculose-phosphate aldolase: fucA (KPN_03151).
  D-Allose 6-phosphate <=> D-Allulose 6-phosphate (R09030, EC 5.3.1.6). Catalysed by ribose 5-phosphate isomerase B: KPN_01125.
  D-Allulose 6-phosphate <=> D-Fructose 6-phosphate (R09031, EC 5.1.3.-). Catalysed by D-allulose-6-phosphate 3-epimerase: KPN_01700, KPN_01744.
  L-Sorbose => Sorbose 1-phosphate. Protein N(pi)-phospho-L-histidine + L-Sorbose <=> Protein histidine + Sorbose 1-phosphate (R04076, EC 2.7.1.206). Catalysed by sorbose PTS system EIIA component: manX (KPN_04406); sorbose PTS system EIIB component: manX (KPN_04405); sorbose PTS system EIIC component: manY (KPN_04404); sorbose PTS system EIID component: manZ (KPN_04403).
  alpha-L-Fucopyranose <=> beta-L-Fucopyranose (R10764, EC 5.1.3.29). Catalysed by L-fucose mutarotase: fucU (KPN_03155).
  D-Mannitol 1-phosphate <=> D-Fructose 6-phosphate. D-Mannitol 1-phosphate + NAD+ <=> D-Fructose 6-phosphate + NADH + H+ (R00758, EC 1.1.1.17). Catalysed by mannitol-1-phosphate 5-dehydrogenase: mtlD (KPN_03943).
  Mannitol <=> D-Fructose. Mannitol + NAD+ <=> D-Fructose + NADH + H+ (R00868, EC 1.1.1.11). Catalysed by D-arabinitol 4-dehydrogenase: KPN_02543.
  D-Mannitol 1-phosphate <=> Mannitol. D-Mannitol 1-phosphate + H2O <=> Mannitol + Orthophosphate (R02167, EC 3.1.3.22). Catalysed by mannitol-1-/sugar-/sorbitol-6-phosphatase: yfbT (KPN_02683); mannitol-1-/sugar-/sorbitol-6-/2-deoxyglucose-6-phosphatase: yniC (KPN_01241), KPN_02540.
  Mannitol => D-Mannitol 1-phosphate. Protein N(pi)-phospho-L-histidine + Mannitol <=> Protein histidine + D-Mannitol 1-phosphate (R02704, EC 2.7.1.197). Catalysed by mannitol PTS system EIIA component: KPN_01680; mannitol PTS system EIICBA or EIICB component: mtlA (KPN_03942).
